# De Novo Triacylglycerol Biosynthesis TG(10:0/i-14:0/i-19:0) (SMP0105164, PW106205)

Organism: Rattus norvegicus
Category: Metabolic

## Reactions and transport
1. NADH + Dihydroxyacetone phosphate + Hydrogen Ion => NAD + Glycerol 3-phosphate; catalyst: Glycerol-3-phosphate dehydrogenase [NAD(+)], cytoplasmic (Gpd1l)
2. Decanoyl-CoA + Glycerol 3-phosphate => Coenzyme A + LPA(10:0/0:0); catalyst: Glycerol-3-phosphate acyltransferase 2, mitochondrial (Gpat2)
3. Transport: LPA(10:0/0:0) [Mitochondrial Outer Membrane] => LPA(10:0/0:0) [Endoplasmic Reticulum Membrane]
4. LPA(10:0/0:0) + Isotetradecanoyl-CoA => Coenzyme A + PA(10:0/i-14:0); catalyst: 1-acylglycerol-3-phosphate O-acyltransferase 1
5. Water + PA(10:0/i-14:0) => DG(10:0/i-14:0/0:0) + Phosphate; catalyst: Lipin 2
6. DG(10:0/i-14:0/0:0) + Isononadecanoyl-CoA => Coenzyme A + TG(10:0/i-14:0/i-19:0); catalyst: Diacylglycerol O-acyltransferase (Dgat1)

## Linked pathways
Glycolysis via Dihydroxyacetone phosphate

## Proteins
Glycerol-3-phosphate dehydrogenase [NAD(+)] (Gpd1l, D3ZAP9); Glycerol-3-phosphate acyltransferase 2, mitochondrial (Gpat2, D3ZI76); 1-acylglycerol-3-phosphate O-acyltransferase 1; Lipin 2; Diacylglycerol O-acyltransferase 1 (Dgat1, Q9ERM3)

## Metabolites
Coenzyme A; DG(10:0/i-14:0/0:0); Decanoyl-CoA; Dihydroxyacetone phosphate; Glycerol 3-phosphate; Hydrogen Ion; Isononadecanoyl-CoA; Isotetradecanoyl-CoA; LPA(10:0/0:0); NAD; NADH; PA(10:0/i-14:0); Phosphate; TG(10:0/i-14:0/i-19:0); Water

## Summary
A triglyceride (TG, triacylglycerol, TAG, or triacylglyceride) is an ester derived from glycerol and three fatty acids. Triglycerides are the main constituents of body fat in humans and other animals, as well as vegetable fat. They are also present in the blood to enable the bidirectional transference of adipose fat and blood glucose from the liver, and are a major component of human skin oils (Wikipedia). De novo biosynthesis of triglycerides is also known as the phosphatidic acid pathway, and it is mainly associated with the liver and adipose tissue. All membrane-localized enzymes are coloured dark green in the image. First, dihydroxyacetone phosphate (or glycerone phosphate) from glycolysis is used by the cytosolic enzyme glycerol-3-phosphate dehydrogenase [NAD(+)] to synthesize sn-glycerol 3-phosphate. Second, the mitochondrial outer membrane enzyme glycerol-3-phosphate acyltransferase esterifies an acyl-group to the sn-1 position of sn-glycerol 3-phosphate to form 1-acyl-sn-glycerol 3-phosphate (lysophosphatidic acid or LPA). The next three steps are localized to the endoplasmic reticulum membrane. The enzyme 1-acyl-sn-glycerol-3-phosphate acyltransferase converts LPA into phosphatidic acid (1,2-diacyl-sn-glycerol 3-phosphate) by esterifying an acyl-group to the sn-2 position of the glycerol backbone. Next, magnesium-dependent phosphatidate phosphatase catalyzes the conversion of phosphatidic acid into diacylglycerol. Last, the enzyme diacylglycerol O-acyltransferase synthesizes triacylglycerol from diacylglycerol and a fatty acyl-CoA.